Tryptophan metabolism in Bartonella quintana str. Toulouse
Subsystem of 283165.4 (emmamglass/PATHGENN), a genome-scale metabolic model of Bartonella quintana str. Toulouse. It holds 4 reactions and 4 genes.
The model file names no subsystems; reactions are grouped by the subsystem or pathway that their identifiers have in BiGG, VMH, KEGG or MetaCyc, so a group may be only a fragment of its pathway.
Gene identifiers with a prefix, such as vei:Veis_0353, appear to be sequence matches in KEGG and can belong to other species.

1. Indole Acetamide Hydrolase, EC 3.5.1.4
   Indole-3-acetamide + H2O → Indoleacetate + NH3  (cytosol)
   Genes: vei:Veis_0353 or lagg:B0E33_10030

2. Indole-3-acetaldehyde:NAD+ oxidoreductase, EC 1.2.1.3
   Indoleacetaldehyde + H2O + NAD ⇌ NADH + 2 H+ + Indoleacetate  (cytosol)
   Genes: bqu:BQ02840

3. 2-Oxoadipate Dehydrogenase Complex, EC 1.2.4.2, 1.8.1.4, 2.3.1.61
   NAD + CoA + 2-Oxoadipate ⇌ Glutaryl-CoA + NADH + CO2  (cytosol)
   Genes: bqu:BQ13420

4. 5-Hydroxyindoleacetaldehyde:NAD+ oxidoreductase, EC 1.2.1.3
   5-Hydroxyindoleacetaldehyde + H2O + NAD ⇌ 5-Hydroxyindoleacetate + NADH + 2 H+  (cytosol)
   Genes: bqu:BQ02840

Genes: vei:Veis_0353, lagg:B0E33_10030, bqu:BQ13420, bqu:BQ02840